Cell Envelope Biosynthesis in an organism or community that the file does not name
Subsystem of SRR9275104.asm1 (Gibbons-Lab/2021_microbiome_course_data), a genome-scale metabolic model of an organism or community that the file does not name. It holds 47 reactions and 24 genes.
The model file names no subsystems; reactions are grouped by the subsystem or pathway that their identifiers have in BiGG, VMH, KEGG or MetaCyc, so a group may be only a fragment of its pathway.

1. D-alanine-D-alanine ligase (reversible), EC 6.3.2.4
   2 D-Alanine + ATP <-> ADP + D-Alanyl-D-alanine + H+ + Phosphate  (cytosol)
   Genes: k141_50_200

2. UDP-N-acetylmuramoyl-L-alanyl-D-glutamyl-meso-2,6-diaminopimeloyl-D-alanyl-D-alanine synthetase, EC 6.3.2.10
   D-Alanyl-D-alanine + ATP + UDP-N-acetylmuramoyl-L-alanyl-D-gamma-glutamyl-meso-2,6-diaminopimelate -> ADP + H+ + Phosphate + UDP-N-acetylmuramoyl-L-alanyl-D-glutamyl-meso-2,6-diaminopimeloyl-D-alanyl-D-alanine  (cytosol)
   Genes: k141_46_108

3. Phospho-N-acetylmuramoyl-pentapeptide-transferase (meso-2,6-diaminopimelate), EC 2.7.8.13
   Undecaprenyl phosphate + UDP-N-acetylmuramoyl-L-alanyl-D-glutamyl-meso-2,6-diaminopimeloyl-D-alanyl-D-alanine -> Undecaprenyl-diphospho-N-acetylmuramoyl-L-alanyl-D-glutamyl-meso-2,6-diaminopimeloyl-D-alanyl-D-alanine + UMP  (cytosol)
   Genes: k141_46_109

4. UDP-N-acetylglucosamine-N-acetylmuramyl-(pentapeptide)pyrophosphoryl-undecaprenol N-acetylglucosamine transferase, EC 2.4.1.227
   UDP-N-acetyl-D-glucosamine + Undecaprenyl-diphospho-N-acetylmuramoyl-L-alanyl-D-glutamyl-meso-2,6-diaminopimeloyl-D-alanyl-D-alanine -> H+ + Undecaprenyl-diphospho-N-acetylmuramoyl-(N-acetylglucosamine)-L-ala-D-glu-meso-2,6-diaminopimeloyl-D-ala-D-ala + UDP  (cytosol)
   Genes: k141_46_112

5. Ethanolamine ammonia-lyase, EC 4.3.1.7
   Ethanolamine -> Acetaldehyde + Ammonium  (cytosol)

6. Fatty-acid-CoA thioesterase (decanoate), EC 3.1.2.2
   Decanoyl-CoA (n-C10:0CoA) + H2O -> Coenzyme A + Decanoate (n-C10:0) + H+  (cytosol)
   Genes: k141_30_18

7. Fatty-acid-CoA thioesterase (octanoate)
   H2O + Octanoyl-CoA (n-C8:0CoA) -> Coenzyme A + H+ + Octanoate (n-C8:0)  (cytosol)
   Genes: k141_30_18

8. Acyl-[acyl-carrier-protein] synthetase  (n-C8:0), EC 6.2.1.
   Acyl carrier protein + ATP + Octanoate (n-C8:0) -> AMP + Octanoyl-ACP (n-C8:0ACP) + Diphosphate  (cytosol)
   Genes: k141_29_89

9. Fatty-acyl-ACP hydrolase, EC 3.1.2.21
   H2O + Octanoyl-ACP (n-C8:0ACP) -> Acyl carrier protein + H+ + Octanoate (n-C8:0)  (cytosol)

10. Acyl-[acyl-carrier-protein] synthetase  (n-C14:1), EC 6.2.1.20
   Acyl carrier protein + ATP + Tetradecenoate (n-C14:1) -> AMP + Diphosphate + Cis-tetradec-7-enoyl-[acyl-carrier protein] (n-C14:1)  (cytosol)
   Genes: k141_29_89

11. Fatty-acyl-ACP hydrolase, EC 3.1.2.14
   H2O + Cis-tetradec-7-enoyl-[acyl-carrier protein] (n-C14:1) -> Acyl carrier protein + H+ + Tetradecenoate (n-C14:1)  (cytosol)
   Genes: k141_50_130

12. Acyl-[acyl-carrier-protein] synthetase  (n-C16:1)
   Acyl carrier protein + ATP + Hexadecenoate (n-C16:1) -> AMP + Cis-hexadec-9-enoyl-[acyl-carrier protein] (n-C16:1) + Diphosphate  (cytosol)
   Genes: k141_29_89

13. Fatty-acyl-ACP hydrolase, EC 3.1.2.14
   H2O + Cis-hexadec-9-enoyl-[acyl-carrier protein] (n-C16:1) -> Acyl carrier protein + H+ + Hexadecenoate (n-C16:1)  (cytosol)
   Genes: k141_50_130

14. Acyl-[acyl-carrier-protein] synthetase  (n-C12:0), EC 6.2.1.
   Acyl carrier protein + ATP + Dodecanoate (n-C12:0) -> AMP + Dodecanoyl-ACP (n-C12:0ACP) + Diphosphate  (cytosol)
   Genes: k141_29_89

15. Fatty-acyl-ACP hydrolase, EC 3.1.2.21
   Dodecanoyl-ACP (n-C12:0ACP) + H2O -> Acyl carrier protein + Dodecanoate (n-C12:0) + H+  (cytosol)
   Genes: k141_50_130

16. Fatty-acid-CoA ligase (dodecanoate transport via vectoral Co-A coupling)
   ATP [cytosol] + Coenzyme A [cytosol] + Dodecanoate (n-C12:0) [periplasm] + H+ [periplasm] -> AMP [cytosol] + Dodecanoyl-CoA (n-C12:0CoA) [cytosol] + H+ [cytosol] + Diphosphate [cytosol]
   Genes: k141_56_123 or k141_56_71

17. Fatty-acid-CoA thioesterase (dodecanoate), EC 3.1.2.2
   Dodecanoyl-CoA (n-C12:0CoA) + H2O -> Coenzyme A + Dodecanoate (n-C12:0) + H+  (cytosol)
   Genes: k141_30_18

18. Fatty-acid-CoA ligase (tetradecanoate transport via vectoral Co-A coupling)
   ATP [cytosol] + Coenzyme A [cytosol] + H+ [periplasm] + Tetradecanoate (n-C14:0) [periplasm] -> AMP [cytosol] + H+ [cytosol] + Diphosphate [cytosol] + Tetradecanoyl-CoA (n-C14:0CoA) [cytosol]
   Genes: k141_56_123 or k141_56_71

19. Fatty-acid-CoA thioesterase (tetradecanoate), EC 3.1.2.2
   H2O + Tetradecanoyl-CoA (n-C14:0CoA) -> Coenzyme A + H+ + Tetradecanoate (n-C14:0)  (cytosol)
   Genes: k141_30_18

20. Fatty-acid-CoA ligase (tetradecenoate transport via vectoral Co-A coupling)
   ATP [cytosol] + Coenzyme A [cytosol] + H+ [periplasm] + Tetradecenoate (n-C14:1) [periplasm] -> AMP [cytosol] + H+ [cytosol] + Diphosphate [cytosol] + Tetradecenoyl-CoA (n-C14:1CoA) [cytosol]
   Genes: k141_56_123 or k141_56_71

21. Fatty-acid-CoA thioesterase (tetradecenoate)
   H2O + Tetradecenoyl-CoA (n-C14:1CoA) -> Coenzyme A + H+ + Tetradecenoate (n-C14:1)  (cytosol)
   Genes: k141_30_18

22. Fatty-acid-CoA ligase (hexadecanoate transport via vectoral Co-A coupling)
   ATP [cytosol] + Coenzyme A [cytosol] + H+ [periplasm] + Hexadecanoate (n-C16:0) [periplasm] -> AMP [cytosol] + H+ [cytosol] + Palmitoyl-CoA (n-C16:0CoA) [cytosol] + Diphosphate [cytosol]
   Genes: k141_56_123 or k141_56_71

23. Fatty-acid-CoA thioesterase (hexadecanoate), EC 3.1.2.2, 3.1.2.22
   H2O + Palmitoyl-CoA (n-C16:0CoA) -> Coenzyme A + H+ + Hexadecanoate (n-C16:0)  (cytosol)
   Genes: k141_30_18

24. Fatty-acid-CoA ligase (hexadecenoate transport via vectoral Co-A coupling)
   ATP [cytosol] + Coenzyme A [cytosol] + H+ [periplasm] + Hexadecenoate (n-C16:1) [periplasm] -> AMP [cytosol] + H+ [cytosol] + Hexadecenoyl-CoA (n-C16:1CoA) [cytosol] + Diphosphate [cytosol]
   Genes: k141_56_123 or k141_56_71

25. Fatty-acid-CoA thioesterase (hexadecenoate)
   H2O + Hexadecenoyl-CoA (n-C16:1CoA) -> Coenzyme A + H+ + Hexadecenoate (n-C16:1)  (cytosol)
   Genes: k141_30_18

26. Fatty-acid-CoA ligase (octadecanoate transport via vectoral Co-A coupling)
   ATP [cytosol] + Coenzyme A [cytosol] + H+ [periplasm] + Octadecanoate (n-C18:0) [periplasm] -> AMP [cytosol] + H+ [cytosol] + Diphosphate [cytosol] + Stearoyl-CoA (n-C18:0CoA) [cytosol]
   Genes: k141_56_123 or k141_56_71

27. Fatty-acid-CoA thioesterase (octadecanoate), EC 3.1.2.2
   H2O + Stearoyl-CoA (n-C18:0CoA) -> Coenzyme A + H+ + Octadecanoate (n-C18:0)  (cytosol)
   Genes: k141_30_18

28. Fatty-acid-CoA ligase (octadecenoate transport via vectoral Co-A coupling)
   ATP [cytosol] + Coenzyme A [cytosol] + H+ [periplasm] + Octadecenoate (n-C18:1) [periplasm] -> AMP [cytosol] + H+ [cytosol] + Octadecenoyl-CoA (n-C18:1CoA) [cytosol] + Diphosphate [cytosol]
   Genes: k141_56_123 or k141_56_71

29. Fatty-acid-CoA thioesterase (octadecenoate)
   H2O + Octadecenoyl-CoA (n-C18:1CoA) -> Coenzyme A + H+ + Octadecenoate (n-C18:1)  (cytosol)
   Genes: k141_30_18

30. Fatty-acid-CoA ligase (hexanoate transport via vectoral Co-A coupling)
   ATP [cytosol] + Coenzyme A [cytosol] + H+ [periplasm] + Hexanoate (n-C6:0) [periplasm] -> AMP [cytosol] + H+ [cytosol] + Hexanoyl-CoA (n-C6:0CoA) [cytosol] + Diphosphate [cytosol]
   Genes: k141_56_123 or k141_56_71

31. Fatty-acid-CoA thioesterase (hexanoate)
   H2O + Hexanoyl-CoA (n-C6:0CoA) -> Coenzyme A + H+ + Hexanoate (n-C6:0)  (cytosol)
   Genes: k141_30_18

32. Glucosamine-1-phosphate N-acetyltransferase, EC 2.3.1.157, 2.3.1.4
   Acetyl-CoA + D-Glucosamine 1-phosphate -> N-Acetyl-D-glucosamine 1-phosphate + Coenzyme A + H+  (cytosol)
   Genes: k141_54_68

33. UDP-N-acetylglucosamine diphosphorylase, EC 2.7.7.23
   N-Acetyl-D-glucosamine 1-phosphate + H+ + UTP -> Diphosphate + UDP-N-acetyl-D-glucosamine  (cytosol)
   Genes: k141_54_68

34. UDP-N-acetylglucosamine 1-carboxyvinyltransferase, EC 2.5.1.7
   Phosphoenolpyruvate + UDP-N-acetyl-D-glucosamine -> Phosphate + UDP-N-acetyl-3-O-(1-carboxyvinyl)-D-glucosamine  (cytosol)
   Genes: k141_50_203

35. UDP-N-acetylenolpyruvoylglucosamine reductase, EC 1.3.1.98
   H+ + Nicotinamide adenine dinucleotide phosphate - reduced + UDP-N-acetyl-3-O-(1-carboxyvinyl)-D-glucosamine -> Nicotinamide adenine dinucleotide phosphate + UDP-N-acetylmuramate  (cytosol)
   Genes: k141_50_90

36. UDP-N-acetylmuramoyl-L-alanine synthetase, EC 6.3.2.8
   L-Alanine + ATP + UDP-N-acetylmuramate -> ADP + H+ + Phosphate + UDP-N-acetylmuramoyl-L-alanine  (cytosol)
   Genes: k141_26_31 or k141_46_113

37. UDP-N-acetylmuramoyl-L-alanyl-D-glutamate synthetase, EC 6.3.2.9
   ATP + D-Glutamate + UDP-N-acetylmuramoyl-L-alanine -> ADP + H+ + Phosphate + UDP-N-acetylmuramoyl-L-alanyl-D-glutamate  (cytosol)
   Genes: k141_46_110 or k141_46_127

38. UDP-N-acetylmuramoyl-L-alanyl-D-glutamyl-meso-2,6-diaminopimelate synthetase, EC 6.3.2.13
   Meso-2,6-Diaminoheptanedioate + ATP + UDP-N-acetylmuramoyl-L-alanyl-D-glutamate -> ADP + H+ + Phosphate + UDP-N-acetylmuramoyl-L-alanyl-D-gamma-glutamyl-meso-2,6-diaminopimelate  (cytosol)
   Genes: k141_46_108 or k141_46_110 or k141_46_127

39. UTP-glucose-1-phosphate uridylyltransferase (irreversible), EC 2.7.7.64, 2.7.7.9
   D-Glucose 1-phosphate + H+ + UTP -> Diphosphate + UDPglucose  (cytosol)
   Genes: k141_31_11

40. Glutamine-fructose-6-phosphate transaminase, EC 2.6.1.16
   D-Fructose 6-phosphate + L-Glutamine -> D-Glucosamine 6-phosphate + L-Glutamate  (cytosol)
   Genes: k141_30_90

41. Phosphoglucosamine mutase, EC 5.4.2.10
   D-Glucosamine 1-phosphate <-> D-Glucosamine 6-phosphate  (cytosol)
   Genes: k141_18_23

42. Glutamate racemase, EC 5.1.1.3
   D-Glutamate <-> L-Glutamate  (cytosol)
   Genes: k141_46_9

43. Myo-inositol 1-phosphatase, EC 3.1.3.25
   H2O + 1D-myo-Inositol 1-phosphate -> Myo-Inositol + Phosphate  (cytosol)
   Genes: k141_30_162

44. Undecaprenyl-diphosphatase
   H2O + Undecaprenyl diphosphate -> H+ + Phosphate + Undecaprenyl phosphate  (cytosol)
   Genes: k141_31_23 or k141_34_36

45. Undecaprenyl-diphosphatase (periplasm)
   H2O + Undecaprenyl diphosphate -> H+ + Phosphate + Undecaprenyl phosphate  (extracellular space)
   Genes: k141_31_23

46. GDP-mannose phyrophosphatase, EC 3.6.1.-, 3.6.1.21
   GDP-D-mannose + H2O -> GMP + 2 H+ + D-Mannose 1-phosphate  (cytosol)

47. Mannose-1-phosphate guanylyltransferase (GDP), EC 2.7.7.22
   GDP + H+ + D-Mannose 1-phosphate -> GDP-D-mannose + Phosphate  (cytosol)
   Genes: k141_56_63

Genes: k141_29_89, k141_50_200, k141_50_130, k141_30_18, k141_56_123, k141_56_71, k141_54_68, k141_31_11, k141_30_90, k141_46_9, k141_56_63, k141_30_162, k141_46_109, k141_18_23, k141_46_108, k141_46_110, k141_46_127, k141_50_203, k141_46_112, k141_26_31, k141_46_113, k141_50_90, k141_31_23, k141_34_36